Lactobacillus ingluviei str. Autruche 4 (Tjmoutinho/Lactobacillus): Pentose phosphate pathway
Organism: Limosilactobacillus ingluviei str. Autruche 4
16 reactions and 22 genes.
The model file names no subsystems; reactions are grouped by the subsystem or pathway that their identifiers have in BiGG, VMH, KEGG or MetaCyc, so a group may be only a fragment of its pathway.

reaction | equation | compartment | EC | gene rule | PMID
ATP:D-ribose 5-phosphotransferase | ATP + D-Ribose ⇌ ADP + H+ + ribose-5-phosphate | cytosol | 2.7.1.15 | 1203076_._3_._peg_._1300 or 1203076_._3_._peg_._1474 or 1203076_._3_._peg_._1476 | -
ATP:D-ribose-5-phosphate diphosphotransferase | ATP + ribose-5-phosphate ⇌ AMP + H+ + PRPP | cytosol | 2.7.6.1 | 1203076_._3_._peg_._1421 or 1203076_._3_._peg_._41 | -
Sedoheptulose-7-phosphate:D-glyceraldehyde-3-phosphate glycolaldehyde transferase | Glyceraldehyde3-phosphate + Sedoheptulose7-phosphate ⇌ ribose-5-phosphate + D-Xylulose5-phosphate | cytosol | 2.2.1.1 | 1203076_._3_._peg_._1473 or 1203076_._3_._peg_._1662 | -
D-Ribose 1,5-phosphomutase | Ribose 1-phosphate ⇌ ribose-5-phosphate | cytosol | 5.4.2.2, 5.4.2.7 | 1203076_._3_._peg_._766 or 1203076_._3_._peg_._1694 | -
D-Ribulose-5-phosphate 3-epimerase | D-Ribulose5-phosphate ⇌ D-Xylulose5-phosphate | cytosol | 5.1.3.1 | 1203076_._3_._peg_._724 or 1203076_._3_._peg_._830 | -
D-Xylulose 5-phosphate D-glyceraldehyde-3-phosphate-lyase (adding phosphate; acetyl-phosphate-forming) | Phosphate + D-Xylulose5-phosphate → H2O + Glyceraldehyde3-phosphate + Acetylphosphate | cytosol | 4.1.2.22, 4.1.2.9 | 1203076_._3_._peg_._1513 | -
sedoheptulose-7-phosphate:D-glyceraldehyde-3-phosphate glyceronetransferase | Glyceraldehyde3-phosphate + Sedoheptulose7-phosphate ⇌ D-fructose-6-phosphate + D-Erythrose4-phosphate | cytosol | 2.2.1.2 | 1203076_._3_._peg_._1661 | -
2-deoxy-D-ribose-5-phosphate acetaldehyde-lyase (D-glyceraldehyde-3-phosphate-forming) | deoxyribose-5-phosphate ⇌ Acetaldehyde + Glyceraldehyde3-phosphate | cytosol | 4.1.2.4 | 1203076_._3_._peg_._767 | -
ATP:2-dehydro-3-deoxy-D-gluconate 6-phosphotransferase | ATP + 2-keto-3-deoxygluconate ⇌ ADP + H+ + 2-Keto-3-deoxy-6-phosphogluconate | cytosol | 2.7.1.178, 2.7.1.45 | 1203076_._3_._peg_._180 or 1203076_._3_._peg_._485 | -
ATP:(R)-glycerate 2-phosphotransferase | ATP + Glycerate ⇌ ADP + H+ + 2-Phospho-D-glycerate | cytosol | 2.7.1.-, 2.7.1.165, 2.7.1.31 | 1203076_._3_._peg_._320 | -
2-Deoxy-D-ribose 1-phosphate 1,5-phosphomutase | deoxyribose-1-phosphate ⇌ deoxyribose-5-phosphate | cytosol | 5.4.2.7 | 1203076_._3_._peg_._766 | -
Deoxyribokinase | ADP + H+ + deoxyribose-5-phosphate ⇌ ATP + Thyminose | cytosol | 2.7.1.15 | 1203076_._3_._peg_._1300 or 1203076_._3_._peg_._1474 or 1203076_._3_._peg_._1476 | -
ATP:D-Gluconate 6-phosphotransferase | ATP + GLCN ⇌ ADP + H+ + 6-Phospho-D-gluconate | cytosol | 2.7.1.12 | (1203076_._3_._peg_._1081 or 1203076_._3_._peg_._852) or (1203076_._3_._peg_._1081 or 1203076_._3_._peg_._852) | -
6-Phospho-D-gluconate:NADP+ 2-oxidoreductase (decarboxylating) | NADP + 6-Phospho-D-gluconate → NADPH + CO2 + D-Ribulose5-phosphate | cytosol | 1.1.1.351, 1.1.1.44 | 1203076_._3_._peg_._1220 | -
beta-D-Glucose-6-phosphate:NADP+ 1-oxoreductase | NADP + beta-D-Glucose 6-phosphate ⇌ NADPH + H+ + 6-phospho-D-glucono-1-5-lactone | cytosol | 1.1.1.49 | 1203076_._3_._peg_._1221 | -
6-Phospho-D-glucono-1,5-lactone lactonohydrolase | H2O + 6-phospho-D-glucono-1-5-lactone → H+ + 6-Phospho-D-gluconate | cytosol | 3.1.1.31 | 1203076_._3_._peg_._9 | -

Genes: 1203076_._3_._peg_._1300, 1203076_._3_._peg_._1474, 1203076_._3_._peg_._1476, 1203076_._3_._peg_._180, 1203076_._3_._peg_._485, 1203076_._3_._peg_._724, 1203076_._3_._peg_._830, 1203076_._3_._peg_._320, 1203076_._3_._peg_._9, 1203076_._3_._peg_._1661, 1203076_._3_._peg_._766, 1203076_._3_._peg_._767, 1203076_._3_._peg_._1421, 1203076_._3_._peg_._41, 1203076_._3_._peg_._1220, 1203076_._3_._peg_._1513, 1203076_._3_._peg_._1473, 1203076_._3_._peg_._1662, 1203076_._3_._peg_._1081, 1203076_._3_._peg_._852, 1203076_._3_._peg_._1221, 1203076_._3_._peg_._1694